Cardiolipin Biosynthesis CL(a-13:0/i-19:0/i-20:0/i-17:0) (SMP0047775, PW048681)

Organism: Homo sapiens
Category: Disease

Description:
Cardiolipin (CL) is an important component of the inner mitochondrial membrane where it constitutes about 20% of the total lipid composition. It is essential for the optimal function of numerous enzymes that are involved in mitochondrial energy metabolism. (Wikipedia) Cardiolipin biosynthesis occurs mainly in the mitochondria, but there also exists an alternative synthesis route for CDP-diacylglycerol that takes place in the endoplasmic reticulum. This second route may supplement this pathway. All membrane-localized enzymes are coloured dark green in the image. First, dihydroxyacetone phosphate (or glycerone phosphate) from glycolysis is used by the cytosolic enzyme glycerol-3-phosphate dehydrogenase [NAD(+)] to synthesize sn-glycerol 3-phosphate. Second, the mitochondrial outer membrane enzyme glycerol-3-phosphate acyltransferase esterifies an acyl-group to the sn-1 position of sn-glycerol 3-phosphate to form 1-acyl-sn-glycerol 3-phosphate (lysophosphatidic acid or LPA). Third, the enzyme 1-acyl-sn-glycerol-3-phosphate acyltransferase converts LPA into phosphatidic acid (PA or 1,2-diacyl-sn-glycerol 3-phosphate) by esterifying an acyl-group to the sn-2 position of the glycerol backbone. PA is then transferred to the inner mitochondrial membrane to continue cardiolipin synthesis. Fourth, magnesium-dependent phosphatidate cytidylyltransferase catalyzes the conversion of PA into CDP-diacylglycerol. Fifth, CDP-diacylglycerol--glycerol-3-phosphate 3-phosphatidyltransferase synthesizes phosphatidylglycerophosphate (PGP). Sixth, phosphatidylglycerophosphatase and protein-tyrosine phosphatase dephosphorylates PGP to form phosphatidylglycerol (PG). Last, cardiolipin synthase catalyzes the synthesis of cardiolipin by transferring a phosphatidyl group from a second CDP-diacylglycerol to PG. It requires a divalent metal cation cofactor. Newly synthesized cardiolipins undergo remodeling, a process carried out by the enzyme tafazzin. A mutated tafazzin gene disrupts this post-synthetic remodeling and causes Barth syndrome (BTHS), an X-linked human disease (PMID: 16973164). BTHS patients seem to lack acyl specificity and consequently, many potential cardiolipin species can exist (PMID: 16226238).

Reactions:
1. NADH + Dihydroxyacetone phosphate + Hydrogen Ion => NAD + Glycerol 3-phosphate; enzyme: Glycerol-3-phosphate dehydrogenase [NAD(+)], cytoplasmic (GPD1)
2. Anteisotridecanoyl-CoA + Glycerol 3-phosphate => Coenzyme A + LPA(a-13:0/0:0); enzyme: Glycerol-3-phosphate acyltransferase 1, mitochondrial (GPAM)
3. LPA(a-13:0/0:0) + Isononadecanoyl-CoA => Coenzyme A + PA(a-13:0/i-19:0); enzyme: 1-acyl-sn-glycerol-3-phosphate acyltransferase epsilon (AGPAT5)
4. Cytidine triphosphate + PA(a-13:0/i-19:0) => CDP-DG(a-13:0/i-19:0) + Pyrophosphate; enzyme: Phosphatidate cytidylyltransferase 2 (CDS2); EC 2.7.7.41
5. CDP-DG(a-13:0/i-19:0) + Glycerol 3-phosphate => Cytidine monophosphate + PGP(a-13:0/i-19:0); enzyme: CDP-diacylglycerol--glycerol-3-phosphate 3-phosphatidyltransferase, mitochondrial (PGS1); EC 2.7.8.5
6. Water + PGP(a-13:0/i-19:0) => PG(a-13:0/i-19:0) + Phosphate; enzyme: Phosphatidylglycerophosphatase and protein-tyrosine phosphatase 1 (PTPMT1)
7. PG(a-13:0/i-19:0) + CDP-DG(i-20:0/i-17:0) => Cytidine monophosphate + CL(a-13:0/i-19:0/i-20:0/i-17:0); enzyme: Cardiolipin synthase (CRLS1)

Linked pathways:
Glycolysis via Dihydroxyacetone phosphate

Proteins:
Phosphatidate cytidylyltransferase 2 (CDS2, O95674); Cardiolipin synthase (CRLS1, Q9UJA2); CDP-diacylglycerol--glycerol-3-phosphate 3-phosphatidyltransferase, mitochondrial (PGS1, Q32NB8); Glycerol-3-phosphate acyltransferase 1, mitochondrial (GPAM, Q9HCL2); Glycerol-3-phosphate dehydrogenase [NAD(+)], cytoplasmic (GPD1, P21695); Phosphatidylglycerophosphatase and protein-tyrosine phosphatase 1 (PTPMT1, Q8WUK0); 1-acyl-sn-glycerol-3-phosphate acyltransferase epsilon (AGPAT5, Q9NUQ2)

Metabolites:
Anteisotridecanoyl-CoA; CDP-DG(a-13:0/i-19:0); CDP-DG(i-20:0/i-17:0); CL(a-13:0/i-19:0/i-20:0/i-17:0); Coenzyme A; Cytidine monophosphate; Cytidine triphosphate; Dihydroxyacetone phosphate; Glycerol 3-phosphate; Hydrogen Ion; Isononadecanoyl-CoA; LPA(a-13:0/0:0); NAD; NADH; PA(a-13:0/i-19:0); PG(a-13:0/i-19:0); PGP(a-13:0/i-19:0); Phosphate; Pyrophosphate; Water

References:
PMID 16678169, PMID 21173190, PMID 22409430, PMID 18238778, PMID 16460752, PMID 24549054, PMID 7772607, PMID 14702039, PMID 17974005